EMBL GEMs Conexibacter woesei Iso977N: Glycine and Serine Metabolism
Organism: Conexibacter woesei Iso977N
10 reactions and 13 genes.
The model file names no subsystems; reactions are grouped by the subsystem or pathway that their identifiers have in BiGG, VMH, KEGG or MetaCyc, so a group may be only a fragment of its pathway.

- NADP+ + D-Serine <-> 2-Aminomalonate semialdehyde + H+ + NADPH in the cytosol. D-serine dehydrogenase, encoded by WP_027004896.1 or WP_027008361.1 or WP_051223529.1.
- NADP+ + L-Serine <-> 2-Aminomalonate semialdehyde + H+ + NADPH in the cytosol. L-serine dehydrogenase (EC 1.1.1.276), encoded by WP_027004896.1 or WP_027005770.1 or WP_027008361.1 or WP_051223529.1.
- ATP + (R)-Glycerate -> D-Glycerate 2-phosphate + ADP + H+ in the cytosol. Glycerate kinase (EC 2.7.1.31), encoded by WP_081690509.1.
- 3-Phospho-D-glycerate + NAD+ -> 3-Phosphohydroxypyruvate + H+ + NADH in the cytosol. Phosphoglycerate dehydrogenase (EC 1.1.1.95), encoded by WP_027006126.1 or WP_027007251.1.
- 3-Phosphohydroxypyruvate + L-Glutamate -> 2-Oxoglutarate + O-Phospho-L-serine in the cytosol. Phosphoserine transaminase (EC 2.6.1.52), encoded by WP_027007250.1.
- H2O + O-Phospho-L-serine -> Phosphate + L-Serine in the cytosol. Phosphoserine phosphatase (L-serine) (EC 3.1.3.3), encoded by WP_081690803.1.
- L-Serine + 5,6,7,8-Tetrahydrofolate <-> Glycine + H2O + 5,10-Methylenetetrahydrofolate in the cytosol. Glycine hydroxymethyltransferase, reversible (EC 2.1.2.1), encoded by WP_027006501.1.
- Acetyl-CoA + Glycine <-> L-2-Amino-3-oxobutanoate + CoA in the cytosol. Glycine C-acetyltransferase (EC 2.3.1.37), encoded by WP_035127048.1.
- L-Serine -> Ammonium + Pyruvate in the cytosol. L-serine deaminase (EC 4.3.1.19), encoded by WP_035127807.1.
- NAD+ + L-Threonine -> L-2-Amino-3-oxobutanoate + H+ + NADH in the cytosol. L-threonine dehydrogenase (EC 1.1.1.103), encoded by WP_027005747.1.